One subsystem of 306537.10 (emmamglass/ProbioticsAndWomensHealth), a genome-scale metabolic model of Corynebacterium jeikeium K411: 8 reactions and 9 genes.
The model file names no subsystems; reactions are grouped by the subsystem or pathway that their identifiers have in BiGG, VMH, KEGG or MetaCyc, so a group may be only a fragment of its pathway.
Identifiers like cjk:jk1078 are KEGG genes, often of other species, which seem to stand in for this genome's matching genes.

reaction | equation | compartment | EC | gene rule | PMID
1-Deoxy-D-Xylulose-5-Phosphate Synthase | Pyruvate + H+ + Glyceraldehyde3-phosphate => CO2 + 1-deoxy-D-xylulose5-phosphate | cytosol | 2.2.1.7 | cjk:jk1078 | -
Hydroxymethylpyrimidine Kinase (Phosphorylating) | Toxopyrimidine + ATP <=> ADP + H+ + 4-Amino-5-phosphomethyl-2-methylpyrimidine | cytosol | 2.7.1.49 | cjk:jk0297 | -
Hydroxymethylpyrimidine Phosphokinase | 4-Amino-5-phosphomethyl-2-methylpyrimidine + ATP <=> 4-Amino-2-methyl-5-diphosphomethylpyrimidine + ADP | cytosol | 2.7.4.7 | cjk:jk0297 | -
Tmp-Ppase | 4-Methyl-5--2-phosphoethyl-thiazole + H+ + 4-Amino-2-methyl-5-diphosphomethylpyrimidine <=> PPi + Thiamine phosphate | cytosol | 2.5.1.3 | cjk:jk0854 | -
Rxnqt-4191.D | Thiamine phosphate + H2O => Thiamin + Phosphate + H+ | cytosol | 3.1.3.-, 3.1.3.100, 3.1.3.2 | psuu:Psuf_007680 or cjk:jk1626 or llm:llmg_1854 or bme:BMEII0655 | -
Thiamin Diphosphate Phosphohydrolase | TPP + H2O <=> Phosphate + H+ + Thiamine phosphate | cytosol | 3.6.1.15 | psuu:Psuf_007680 or cjk:jk1626 | -
ATP:thiamin-phosphate phosphotransferase | ATP + Thiamine phosphate => ADP + TPP | cytosol | 2.7.4.16 | cjk:jk1215 | -
glycine oxidase | Glycine => Iminoglycine + 2 H+ | cytosol | 1.4.3.19 | cjk:jk0852 | -

Subsystem: Thiamine metabolism